Phenylobacterium-zucineum (paromita98/RECONSTRUCTION-OF-GENOME-SCALE-METABOLIC-MODEL): ARGSYN-SUCC-PWY
Organism: Phenylobacterium zucineum
5 reactions and 6 genes.

- H2O + 2 ATP + L-Glutamine + H2CO3 => 2 H+ + 2 ADP + Phosphate + L-Glutamate + Carbamoylphosphate in the cytosol. hydrogen-carbonate:L-glutamine amido-ligase (ADP-forming, carbamate-phosphorylating) (EC 6.3.5.5, 2.7.2.9), encoded by NC_011144_1_2967479_2966340 and NC_011144_1_2974648_2977842.
- 2-Oxoglutarate + N2-Succinyl-L-ornithine <=> L-Glutamate + N-Succinyl-L-glutamate 5-semialdehyde in the cytosol. N2-succinyl-L-ornithine:2-oxoglutarate 5-aminotransferase (EC 2.6.1.81), encoded by NC_011144_1_3362538_3361387 or NC_011144_1_3536995_3538185.
- ATP + Citrulline + L-Aspartate => 2 H+ + AMP + PPi + L-Argininosuccinate in the cytosol. L-Citrulline:L-aspartate ligase (AMP-forming) (EC 6.3.4.5), encoded by NC_011144_1_39864_38653.
- L-Argininosuccinate <=> Fumarate + L-Arginine in the cytosol. 2-(Nomega-L-arginino)succinate arginine-lyase (fumarate-forming) (EC 4.3.2.1), encoded by NC_011144_1_685550_684162.
- NH3 + 2 ATP + H2CO3 => 2 H+ + 2 ADP + Phosphate + Carbamoylphosphate in the cytosol. rxn07456 (EC 6.3.5.5, 2.7.2.9), encoded by NC_011144_1_2967479_2966340 and NC_011144_1_2974648_2977842.